bg11-EX_photon_e478.046-treatment_4h_36Context_Model (extrevaro/e-merlin): Purine and Pyrimidine Biosynthesis
Organism: an organism or community that the file does not name
20 reactions and 20 genes.
The model file names no subsystems; reactions are grouped by the subsystem or pathway that their identifiers have in BiGG, VMH, KEGG or MetaCyc, so a group may be only a fragment of its pathway.

reaction | equation | compartment | EC | gene rule | PMID
ASPCT: Aspartate carbamoyltransferase | L-Aspartate + Carbamoyl phosphate -> H+ + Phosphate + N-Carbamoyl-L-aspartate | cytosol | 2.1.3.2 | SGL_RS10555 | -
DHORTS: Dihydroorotase | H2O + (S)-Dihydroorotate <-> H+ + N-Carbamoyl-L-aspartate | cytosol | 3.5.2.3 | SGL_RS03805 or SGL_RS12080 | -
ADSS: Adenylosuccinate synthase | L-Aspartate + IMP C10H11N4O8P + GTP C10H12N5O14P3 -> 2 H+ + N6-(1,2-Dicarboxyethyl)-AMP + GDP C10H12N5O11P2 + Phosphate | cytosol | 6.3.4.4 | SGL_RS05700 | -
ADSL1r: Adenylsuccinate lyase | N6-(1,2-Dicarboxyethyl)-AMP <-> Fumarate + AMP C10H12N5O7P | cytosol | 4.3.2.2 | SGL_RS11780 | -
ADSL2r: Adenylosuccinate lyase | (S)-2-[5-Amino-1-(5-phospho-D-ribosyl)imidazole-4-carboxamido]succinate <-> 5-Amino-1-(5-Phospho-D-ribosyl)imidazole-4-carboxamide + Fumarate | cytosol | 4.3.2.2 | SGL_RS11780 | -
AICART: Phosphoribosylaminoimidazolecarboxamide formyltransferase | 5-Amino-1-(5-Phospho-D-ribosyl)imidazole-4-carboxamide + 10-Formyltetrahydrofolate <-> 5-Formamido-1-(5-phospho-D-ribosyl)imidazole-4-carboxamide + 5,6,7,8-Tetrahydrofolate | cytosol | 2.1.2.3 | SGL_RS18300 | -
IMPC: IMP cyclohydrolase | H2O + IMP C10H11N4O8P <-> 5-Formamido-1-(5-phospho-D-ribosyl)imidazole-4-carboxamide | cytosol | 2.1.2.3, 3.5.4.10 | SGL_RS18300 | -
GARFT: Phosphoribosylglycinamide formyltransferase | 10-Formyltetrahydrofolate + N1-(5-Phospho-D-ribosyl)glycinamide <-> H+ + 5,6,7,8-Tetrahydrofolate + N2-Formyl-N1-(5-phospho-D-ribosyl)glycinamide | cytosol | 2.1.2.2 | SGL_RS14055 | -
PRFGS: Phosphoribosylformylglycinamidine synthase | H2O + ATP C10H12N5O13P3 + L-Glutamine + N2-Formyl-N1-(5-phospho-D-ribosyl)glycinamide -> ADP C10H12N5O10P2 + H+ + Phosphate + L-Glutamate + 2-(Formamido)-N1-(5-phospho-D-ribosyl)acetamidine | cytosol | 6.3.5.3 | SGL_RS02220 and SGL_RS15525 and SGL_RS15530 | -
PRAIS: Phosphoribosylaminoimidazole synthase | ATP C10H12N5O13P3 + 2-(Formamido)-N1-(5-phospho-D-ribosyl)acetamidine -> ADP C10H12N5O10P2 + 2 H+ + Phosphate + 5-amino-1-(5-phospho-D-ribosyl)imidazole | cytosol | 6.3.3.1 | SGL_RS15145 | -
CTPS2: CTP synthase (glutamine) | H2O + ATP C10H12N5O13P3 + L-Glutamine + UTP C9H11N2O15P3 -> ADP C10H12N5O10P2 + 2 H+ + Phosphate + L-Glutamate + CTP C9H12N3O14P3 | cytosol | 6.3.4.2 | SGL_RS10805 | -
IMPD: IMP dehydrogenase | H2O + IMP C10H11N4O8P + NAD+ -> H+ + NADH + Xanthosine 5'-phosphate | cytosol | 1.1.1.205 | SGL_RS08785 | -
GMPS: GMP synthase | ATP C10H12N5O13P3 + Ammonium + Xanthosine 5'-phosphate -> GMP C10H12N5O8P + 2 H+ + Diphosphate + AMP C10H12N5O7P | cytosol | 6.3.5.2 | SGL_RS13520 | -
GMPS2: GMP synthase | H2O + ATP C10H12N5O13P3 + L-Glutamine + Xanthosine 5'-phosphate -> GMP C10H12N5O8P + 2 H+ + Diphosphate + L-Glutamate + AMP C10H12N5O7P | cytosol | 6.3.5.2 | SGL_RS13520 | -
DHORDi: Dihydoorotic acid dehydrogenase  irreversible | O2 + (S)-Dihydroorotate <-> Orotate C5H3N2O4 + Hydrogen peroxide | cytosol | 1.3.99.11 | SGL_RS17005 | -
ORPT: Orotate phosphoribosyltransferase | Diphosphate + Orotidine 5'-phosphate <-> 5-Phospho-alpha-D-ribose 1-diphosphate + Orotate C5H3N2O4 | cytosol | 2.4.2.10 | SGL_RS12840 | -
GLUPRT: Glutamine phosphoribosyldiphosphate amidotransferase | H2O + 5-Phospho-alpha-D-ribose 1-diphosphate + L-Glutamine -> Diphosphate + L-Glutamate + 5-Phospho-beta-D-ribosylamine | cytosol | 2.4.2.14 | SGL_RS13120 | -
PRAGSr: Phosphoribosylglycinamide synthase | ATP C10H12N5O13P3 + Glycine + 5-Phospho-beta-D-ribosylamine -> ADP C10H12N5O10P2 + H+ + Phosphate + N1-(5-Phospho-D-ribosyl)glycinamide | cytosol | 6.3.4.13 | SGL_RS10950 | -
OMPDC: Orotidine-5'-phosphate decarboxylase | H+ + Orotidine 5'-phosphate -> CO2 + UMP C9H11N2O9P | cytosol | 4.1.1.23 | SGL_RS08270 | -
PRASCSi: Phosphoribosylaminoimidazolesuccinocarboxamide synthase | ATP C10H12N5O13P3 + L-Aspartate + 5-amino-1-(5-phospho-D-ribosyl)imidazole-4-carboxylate <-> ADP C10H12N5O10P2 + H+ + (S)-2-[5-Amino-1-(5-phospho-D-ribosyl)imidazole-4-carboxamido]succinate + Phosphate | cytosol | 6.3.2.6 | SGL_RS06690 | -